1089544.3 (emmamglass/ProbioticsAndWomensHealth): Starch and sucrose metabolism
Organism: Amycolatopsis benzoatilytica AK 16/65
19 reactions and 45 genes.
The model file names no subsystems; reactions are grouped by the subsystem or pathway that their identifiers have in BiGG, VMH, KEGG or MetaCyc, so a group may be only a fragment of its pathway.
The model names genes by KEGG entries, such as amyc:CU254_22030. These are probably homologs, not this organism's own genes.

reaction | equation | compartment | EC | gene rule | PMID
rxn31426_c: 1,4-alpha-D-Glucan:orthophosphate alpha-D-glucosyltransferase | Glucose-1-phosphate + Amylose ⇌ Starch + Phosphate | cytosol | 2.4.1.1 | amyc:CU254_22030 or mlu:Mlut_11750 or scd:Spica_0085 or amyc:CU254_06480 | -
rxn06403_c: D-Glucoside glucohydrolase | D-Glucoside + H2O ⇌ D-Glucose + ROH | cytosol | 3.2.1.21 | amyc:CU254_17175 or msm:MSMEG_5144 or salh:HMF8227_00894 or now:GBF35_11770 or lxy:O159_27230 or amyc:CU254_33240 or kphy:AOZ06_19435 or pfla:Pflav_048140 or mfol:DXT68_14260 or noa:BKM31_32915 or apre:CNX65_22935 or cai:Caci_4651 or ssyi:EKG83_28705 or amyc:CU254_39745 or roa:Pd630_LPD07216 | -
rxn33580_c: Cellobiose Glucohydrolase | CELB + H2O ⇌ 2 beta-D-Glucose | cytosol | 3.2.1.21 | amyc:CU254_17175 or msm:MSMEG_5144 or salh:HMF8227_00894 or now:GBF35_11770 or lxy:O159_27230 or amyc:CU254_33240 or kphy:AOZ06_19435 or pfla:Pflav_048140 or mfol:DXT68_14260 or noa:BKM31_32915 or apre:CNX65_22935 or cai:Caci_4651 or ssyi:EKG83_28705 or amyc:CU254_39745 or roa:Pd630_LPD07216 | -
rxn15226_c: Maltose alpha-D-glucosylmutase | Maltose ⇌ TRHL | cytosol | 5.4.99.16 | amyc:CU254_21995 | -
rxn15877_c: ADP-glucose: D-glucose 1-alpha-D-glucosyltransferase | ADPglucose + ALPHA-D-GLUCOSE ⇌ ADP + TRHL | cytosol | 2.4.1.245 | rub:GBA63_18845 | -
rxn38812_c: R06228 | Trehalose 6-phosphate + H2O ⇌ Phosphate + TRHL | cytosol | 3.1.3.12 | mche:BB28_02750 or nfa:NFA_4460 or cmq:B840_10780 or sur:STAUR_1866 | -
rxn11965_c: rxn11965 | TRHL + Protein N-pros-phosphohistidine ⇌ Trehalose 6-phosphate + Protein histidine | cytosol | 2.7.1.69 | amyc:CU254_11390 | -
rxn35505_c: Udpglucose:D-Glucose-6-Phosphate 1-Alpha-D-Glucosyltransferase, Nucleus | UDP-glucose + 6-O-phosphonato-alpha-D-glucopyranose ⇌ UDP + Trehalose 6-phosphate | cytosol | 2.4.1.15 | amyc:CU254_35980 | -
rxn15449_c: Protein-N(pai)-phosphohistidine:sugar N(pai)-phosphotransferase | Maltose + Protein N-pros-phosphohistidine ⇌ maltose-6-phosphate + Protein histidine | cytosol | 2.7.1.69 | amyc:CU254_11390 | -
rxn16792_c: ATP:alpha-maltose 1-phosphotransferase | ATP + Maltose ⇌ 4-O-alpha-D-glucopyranosyl-1-O-phosphonato-alpha-D-glucopyranose + ADP + H+ | cytosol | 2.7.1.175 | amyc:CU254_21990 | -
rxn19776_c: Adenosine Diphosphate Glucose Pyrophosphorylase | ATP + Glucose-1-phosphate → PPi + ADPglucose | cytosol | 2.7.7.27 | amyc:CU254_13420 | -
rxn32595_c: maltose glucohydrolase | H2O + Maltose ⇌ 2 ALPHA-D-GLUCOSE | cytosol | 3.2.1.20 | ane:AN27039_2097 or gsr:GS3922_12440 or dco:SAMEA4475696_1400 or hmn:HM131_20375 or amyc:CU254_27575 or aja:AJAP_13575 | -
rxn28256_c: R06088 | H2O + Sucrose ⇌ FRUCTOSE + ALPHA-D-GLUCOSE | cytosol | 3.2.1.20, 3.2.1.26, 3.2.1.48 | ane:AN27039_2097 or gsr:GS3922_12440 or dco:SAMEA4475696_1400 or hmn:HM131_20375 or amyc:CU254_27575 or aja:AJAP_13575 or ace:Acel_1363 | -
rxn15360_c: Alpha,Alpha-Trehalose:Orthophosphate Beta-D-Glucosyltransferase | beta-D-Glucose 1-phosphate + ALPHA-D-GLUCOSE → Phosphate + TRHL | cytosol | 2.4.1.64 | amyc:CU254_24405 or splu:LK06_000865 | -
rxn38344_c: Hexokinase | ATP + FRUCTOSE ⇌ ADP + H+ + 6-O-phosphonato-beta-D-fructofuranose | cytosol | 2.7.1.1, 2.7.1.4 | amyc:CU254_34865 or micg:GJV80_01630 | -
rxn38824_c: UDP glucuronic epimerase | UDPglucuronate ⇌ UDPgalacturonate | cytosol | 5.1.3.6 | deo:CAY53_10930 | -
rxn01967_c: beta-D-Glucose 1-phosphate 1,6-phosphomutase | beta-D-Glucose 1-phosphate ⇌ beta-D-Glucose 6-phosphate | cytosol | 5.4.2.6 | hyh:D3Y59_03925 or tau:Tola_2149 or tbh:Tbon_00840 | -
rxn00702_c: Ctp:Alpha-D-Glucose-1-Phosphate Cytidylyltransferase | CTP + Glucose-1-phosphate ⇌ CDP-glucose + PPi | cytosol | 2.7.7.33 | amyc:CU254_01585 | -
rxn30018_c: Beta-Fructofuranosidase | 6-Phosphosucrose + H2O ⇌ D-glucose-6-phosphate + D-Fructose | cytosol | 3.2.1.26 | ace:Acel_1363 | -

Genes: amyc:CU254_22030, mlu:Mlut_11750, scd:Spica_0085, amyc:CU254_06480, amyc:CU254_17175, msm:MSMEG_5144, salh:HMF8227_00894, now:GBF35_11770, lxy:O159_27230, amyc:CU254_33240, kphy:AOZ06_19435, pfla:Pflav_048140, mfol:DXT68_14260, noa:BKM31_32915, apre:CNX65_22935, cai:Caci_4651, ssyi:EKG83_28705, amyc:CU254_39745, roa:Pd630_LPD07216, amyc:CU254_21995, rub:GBA63_18845, amyc:CU254_21990, amyc:CU254_13420, ane:AN27039_2097, gsr:GS3922_12440, dco:SAMEA4475696_1400, hmn:HM131_20375, amyc:CU254_27575, aja:AJAP_13575, ace:Acel_1363, mche:BB28_02750, nfa:NFA_4460, cmq:B840_10780, sur:STAUR_1866, deo:CAY53_10930, amyc:CU254_24405, splu:LK06_000865, hyh:D3Y59_03925, tau:Tola_2149, tbh:Tbon_00840, amyc:CU254_11390, amyc:CU254_35980, amyc:CU254_34865, micg:GJV80_01630, amyc:CU254_01585